model_cameo (sulheim/iKS1317): Tyrosine metabolism
Organism: Streptomyces coelicolor A3(2)
4 reactions and 3 genes.
The model file names no subsystems; reactions are grouped by the subsystem or pathway that their identifiers have in BiGG, VMH, KEGG or MetaCyc, so a group may be only a fragment of its pathway.

- O2 + 3-(4-Hydroxyphenyl)pyruvate -> CO2 + Homogentisate in the cytoplasm. 4-Hydroxyphenylpyruvate:oxygen oxidoreductase (EC 1.13.11.27), encoded by SCO2927.
- O2 + Homogentisate -> H+ + 4-Maleylacetoacetate in the cytoplasm. Homogentisate:oxygen 1,2-oxidoreductase (decyclizing) (EC 1.13.11.5), encoded by SCO1715.
- 4-Maleylacetoacetate -> 4-Fumarylacetoacetate in the cytoplasm. maleylacetoacetate isomerase (EC 5.2.1.2), no gene assigned.
- H2O + 4-Fumarylacetoacetate -> Fumarate + H+ + Acetoacetate in the cytoplasm. fumarylacetoacetase (EC 3.7.1.2), encoded by SCO4580.

Genes: SCO2927, SCO4580, SCO1715